One subsystem of GCF_001421965 (apachecolab/GEM-Generation-Pipeline), a genome-scale metabolic model of an organism or community that the file does not name: 125 reactions and 5 genes.
The model file names no subsystems; reactions are grouped by the subsystem or pathway that their identifiers have in BiGG, VMH, KEGG or MetaCyc, so a group may be only a fragment of its pathway.

1. Acyl CoA dehydrogenase  acyl CoA dehydrogenase  oleicyl CoA   C181d9
   Flavin adenine dinucleotide oxidized + Octadecenoyl-CoA (n-C18:1CoA) <-> Flavin adenine dinucleotide reduced + Trans cis octadeca 2 9 dienoyl CoA  (cytosol)

2. 3 hydroxyacyl CoA dehydratase  3 hydroxy  9Z  octadecenyl CoA
   S 3 hydroxy 9Z octadecenyl CoA <-> H2O + Trans cis octadeca 2 9 dienoyl CoA  (cytosol)
   Genes: WP_056003460.1

3. 3 hydroxyacyl CoA dehydratase  3 hydroxy  11Z  octadecenyl CoA
   3 hydroxy 11Z octadecenyl CoA <-> H2O + Trans cis octadeca 2 11 dienoyl CoA  (cytosol)
   Genes: WP_056003460.1

4. Acyl CoA dehydrogenase  vaccenyl CoA
   Flavin adenine dinucleotide oxidized + Vaccenyl coenzyme A <-> Flavin adenine dinucleotide reduced + Trans cis octadeca 2 11 dienoyl CoA  (cytosol)

5. 3 hydroxyacyl CoA dehydratase  3 hydroxy  9Z  hexadecenyl CoA
   S 3 hydroxy 9Z hexadecenyl CoA <-> H2O + (E)-hexadec-2-enoyl-CoA  (cytosol)
   Genes: WP_056003460.1

6. Acyl CoA dehydrogenase  cis hexadec 9 enoyl CoA
   Flavin adenine dinucleotide oxidized + Hexadecenoyl-CoA (n-C16:1CoA) <-> Flavin adenine dinucleotide reduced + (E)-hexadec-2-enoyl-CoA  (cytosol)

7. 3 hydroxyacyl CoA dehydratase  3 hydroxy  7Z  tetradecenyl CoA
   S 3 hydroxy 7Z tetradecenyl CoA <-> H2O + Trans cis tetradeca 2 7 dienoyl CoA  (cytosol)
   Genes: WP_056003460.1

8. Acyl CoA dehydrogenase  cis tetradec 7 enoyl CoA
   Flavin adenine dinucleotide oxidized + Tetradecenoyl-CoA (n-C14:1CoA) <-> Flavin adenine dinucleotide reduced + Trans cis tetradeca 2 7 dienoyl CoA  (cytosol)

9. 3 hydroxyacyl CoA dehydratase  3 hydroxy  5Z  dodedecenyl CoA
   S 3 hydroxy 5Z dodedecenyl CoA <-> Trans cis dodedeca 2 5 dienoyl CoA + H2O  (cytosol)
   Genes: WP_056003460.1

10. Acyl CoA dehydrogenase  cis dodedec 5 enoyl CoA  C121d5
   Cis dodedec 5 enoyl CoA + Flavin adenine dinucleotide oxidized + H+ <-> Trans cis dodedeca 2 5 dienoyl CoA + Flavin adenine dinucleotide reduced  (cytosol)

11. 3 hydroxyacyl CoA dehydratase  3 hydroxy  7Z  hexadecenyl CoA
   S 3 hydroxy 7Z hexadecenyl CoA <-> H2O + Trans cis hexadeca 2 7 dienoyl CoA  (cytosol)
   Genes: WP_056003460.1

12. Acyl CoA dehydrogenase  cis hexadec 7 enoyl CoA
   Flavin adenine dinucleotide oxidized + Cis hexadec 7 enoyl CoA <-> Flavin adenine dinucleotide reduced + Trans cis hexadeca 2 7 dienoyl CoA  (cytosol)

13. 3 hydroxyacyl CoA dehydratase  3 hydroxy  5Z  tetradecenyl CoA
   3-hydroxy-(5Z)-dodecenoyl-CoA <-> H2O + Trans cis tetradeca 2 5 dienoyl CoA  (cytosol)
   Genes: WP_056003460.1

14. Acyl CoA dehydrogenase  cis tetradec 5 enoyl CoA
   Flavin adenine dinucleotide oxidized + Cis tetradec 5 enoyl CoATetradecenoyl CoA n C141d5CoA <-> Flavin adenine dinucleotide reduced + Trans cis tetradeca 2 5 dienoyl CoA  (cytosol)

15. 3 hydroxyacyl CoA dehydratase  3 hydroxy  6Z  octadecenyl CoA
   S 3 hydroxy 6Z octadecenyl CoA <-> H2O + Trans cis octadeca 2 6 dienoyl CoA  (cytosol)
   Genes: WP_056003460.1

16. Acyl CoA dehydrogenase  petroselenyl CoA
   Flavin adenine dinucleotide oxidized + Petroselenic coenzyme A + 2 H+ <-> Flavin adenine dinucleotide reduced + Trans cis octadeca 2 6 dienoyl CoA  (cytosol)

17. 3 hydroxyacyl CoA dehydratase  3 hydroxy  4Z  hexadecenyl CoA
   S 3 hydroxy 4Z hexadecenyl CoA <-> H2O + Trans cis hexadeca 2 4 dienoyl CoA  (cytosol)
   Genes: WP_056003460.1

18. Acyl CoA dehydrogenase  cis hexadec 4 enoyl CoA
   Flavin adenine dinucleotide oxidized + Cis hexadec 4 enoyl CoA + H+ <-> Flavin adenine dinucleotide reduced + Trans cis hexadeca 2 4 dienoyl CoA  (cytosol)

19. 3 hydroxyacyl CoA dehydratase  3 hydroxy  9Z 12Z  octadec dienyl CoA
   S 3 hydroxy 9Z 12Z octadecedienyl CoA <-> H2O + Trans cis cis octadeca 2 9 12 trienoyl CoA  (cytosol)
   Genes: WP_056003460.1

20. Acyl CoA dehydrogenase  linoleic coenzyme A
   Flavin adenine dinucleotide oxidized + Linoleic coenzyme A <-> Flavin adenine dinucleotide reduced + Trans cis cis octadeca 2 9 12 trienoyl CoA + 2 H+  (cytosol)

21. 3 hydroxyacyl CoA dehydratase  3 hydroxy  7Z 10Z  hexadec dienyl CoA
   3-hydroxy-(7Z,10Z)-hexadecadienoyl-CoA <-> H2O + Trans cis cis hexadeca 2 7 10 trienoyl CoA  (cytosol)
   Genes: WP_056003460.1

22. Acyl CoA dehydrogenase  cis cis hexadec 7 10 dienoyl CoA
   Flavin adenine dinucleotide oxidized + Cis cis hexadec 7 10 dienoyl CoA <-> Flavin adenine dinucleotide reduced + Trans cis cis hexadeca 2 7 10 trienoyl CoA  (cytosol)

23. 3 hydroxyacyl CoA dehydratase  3 hydroxy  5Z 8Z  tetradec dienyl CoA
   S 3 hydroxy 5Z 8Z tetradecedienyl CoA <-> H2O + Trans cis cis tetradec 2 5 8 trienoyl CoA  (cytosol)
   Genes: WP_056003460.1

24. Acyl CoA dehydrogenase  cis cis tetradec 5 8 dienoyl CoA
   Flavin adenine dinucleotide oxidized + Cis cis tetradec 5 8 dienoyl CoA <-> Flavin adenine dinucleotide reduced + Trans cis cis tetradec 2 5 8 trienoyl CoA  (cytosol)

25. 3 hydroxyacyl CoA dehydratase  3 hydroxy  6Z  dodedecenyl CoA
   S 3 hydroxy 6Z dodedecenyl CoA <-> Trans cis dodedec 2 6 dienoyl CoA + H2O  (cytosol)
   Genes: WP_056003460.1

26. 3 hydroxyacyl CoA dehydratase  3 hydroxy  4Z  decenyl CoA
   3 Hydroxy 4Z decenoyl CoA <-> 2 trans 4 cis decadienoyl CoA + H2O  (cytosol)
   Genes: WP_056003460.1

27. Acyl CoA dehydrogenase  4 cis decenoyl CoA
   4 cis decenoyl CoA + Flavin adenine dinucleotide oxidized + 2 H+ <-> 2 trans 4 cis decadienoyl CoA + Flavin adenine dinucleotide reduced  (cytosol)

28. Fatty acid CoA ligase  octadecenoate transport via vectoral Co A coupling
   ATP [cytosol] + Coenzyme A [cytosol] + H+ [periplasm] + Vaccenic acid [periplasm] -> AMP [cytosol] + H+ [cytosol] + Diphosphate [cytosol] + Vaccenyl coenzyme A [cytosol]

29. Palmitoyl Coenzyme A Hydrolase
   H2O + Vaccenyl coenzyme A -> Coenzyme A + H+ + Vaccenic acid  (cytosol)
   Genes: WP_200910764.1

30. Fatty acid CoA ligase  petroselenic acid transport via vectoral Co A coupling
   ATP [cytosol] + Coenzyme A [cytosol] + H+ [periplasm] + Petroselaidic acid [periplasm] -> AMP [cytosol] + H+ [cytosol] + Diphosphate [cytosol] + Petroselenic coenzyme A [cytosol]

31. Fatty acid CoA ligase  linoleic acid transport via vectoral Co A coupling
   ATP [cytosol] + Coenzyme A [cytosol] + H+ [periplasm] + Linoleic acid (all cis C18:2) n-6 [periplasm] -> AMP [cytosol] + H+ [cytosol] + Linoleic coenzyme A [cytosol] + Diphosphate [cytosol]

32. Linoleoyl-CoA hydrolase (18:2(9Z,12Z)), EC 3.1.2.2
   H2O + Linoleic coenzyme A -> Coenzyme A + H+ + Linoleic acid (all cis C18:2) n-6  (cytosol)
   Genes: WP_200910764.1

33. Fatty acid  CoA ligase  nonanoic acid transport via vectoral Co A coupling
   ATP [cytosol] + Coenzyme A [cytosol] + H+ [periplasm] + Nonanoate [periplasm] -> AMP [cytosol] + H+ [cytosol] + Nonanoyl CoA [cytosol] + Diphosphate [cytosol]

34. Acyl CoA dehydrogenase  nonanoyl CoA
   Flavin adenine dinucleotide oxidized + Nonanoyl CoA <-> Flavin adenine dinucleotide reduced + Nona 2 enoyl CoA + 2 H+  (cytosol)

35. 3 hydroxyacyl CoA dehydratase  3 hydroxynonanoyl CoA
   H2O + Nona 2 enoyl CoA <-> 3 Hydroxynonanoyl CoA  (cytosol)
   Genes: WP_056003460.1

36. 3 hydroxyacyl CoA dehydrogenase  3 oxononaryl CoA
   3 Hydroxynonanoyl CoA + Nicotinamide adenine dinucleotide -> 3 Oxononanoyl CoA + H+ + Nicotinamide adenine dinucleotide - reduced  (cytosol)

37. Acetyl CoA C acyltransferase  3 oxononaryl CoA
   3 Oxononanoyl CoA + Coenzyme A -> Acetyl-CoA + Heptanoyl-COA  (cytosol)
   Genes: WP_055994757.1

38. Fatty acid synthase  n C80   lumped reaction, EC 2.3.1.85
   Acetyl-CoA + 8 H+ + 3 Malonyl CoA + 6 Nicotinamide adenine dinucleotide phosphate - reduced -> 3 CO2 + 4 Coenzyme A + 2 H2O + 6 Nicotinamide adenine dinucleotide phosphate + Octanoate (n-C8:0)  (cytosol)
   Genes: WP_056001060.1

39. Fatty acid synthase  n C100, EC 2.3.1.85
   3 H+ + Malonyl CoA + 2 Nicotinamide adenine dinucleotide phosphate - reduced + Octanoate (n-C8:0) -> CO2 + Coenzyme A + Decanoate (n-C10:0) + H2O + 2 Nicotinamide adenine dinucleotide phosphate  (cytosol)
   Genes: WP_056001060.1

40. Fatty acid synthase  n C120, EC 2.3.1.85
   Decanoate (n-C10:0) + 3 H+ + Malonyl CoA + 2 Nicotinamide adenine dinucleotide phosphate - reduced -> CO2 + Coenzyme A + Dodecanoate (n-C12:0) + H2O + 2 Nicotinamide adenine dinucleotide phosphate  (cytosol)
   Genes: WP_056001060.1

41. Fatty acid synthase  n C140, EC 2.3.1.85
   Dodecanoate (n-C12:0) + 3 H+ + Malonyl CoA + 2 Nicotinamide adenine dinucleotide phosphate - reduced -> CO2 + Coenzyme A + H2O + 2 Nicotinamide adenine dinucleotide phosphate + Tetradecanoate (n-C14:0)  (cytosol)
   Genes: WP_056001060.1

42. Fatty acid synthase  n C160, EC 2.3.1.85
   3 H+ + Malonyl CoA + 2 Nicotinamide adenine dinucleotide phosphate - reduced + Tetradecanoate (n-C14:0) -> CO2 + Coenzyme A + H2O + Hexadecanoate (n-C16:0) + 2 Nicotinamide adenine dinucleotide phosphate  (cytosol)
   Genes: WP_056001060.1

43. Fatty acid synthase  n C180, EC 2.3.1.85
   3 H+ + Hexadecanoate (n-C16:0) + Malonyl CoA + 2 Nicotinamide adenine dinucleotide phosphate - reduced -> CO2 + Coenzyme A + H2O + 2 Nicotinamide adenine dinucleotide phosphate + Octadecanoate (n-C18:0)  (cytosol)
   Genes: WP_056001060.1

44. Fatty acid synthase  n C181
   4 H+ + Hexadecanoate (n-C16:0) + Malonyl CoA + 3 Nicotinamide adenine dinucleotide phosphate - reduced + O2 -> CO2 + Coenzyme A + 3 H2O + 3 Nicotinamide adenine dinucleotide phosphate + Octadecenoate (n-C18:1)  (cytosol)
   Genes: WP_056001060.1

45. Fatty acid synthase  n C161
   4 H+ + Malonyl CoA + 3 Nicotinamide adenine dinucleotide phosphate - reduced + O2 + Tetradecanoate (n-C14:0) -> CO2 + Coenzyme A + 3 H2O + Hexadecenoate (n-C16:1) + 3 Nicotinamide adenine dinucleotide phosphate  (cytosol)
   Genes: WP_056001060.1

46. Acyl CoA dehydrogenase  heptanoyl CoA
   Flavin adenine dinucleotide oxidized + Heptanoyl-COA + 2 H+ <-> Flavin adenine dinucleotide reduced + Hep 2 enoyl CoA  (cytosol)

47. 3 hydroxyacyl CoA dehydratase  3 hydroxyheptanoyl CoA
   H2O + Hep 2 enoyl CoA <-> 3 Hydroxyheptanoyl CoA  (cytosol)
   Genes: WP_056003460.1

48. 3 hydroxyacyl CoA dehydrogenase   3 oxoheptaryl CoA
   3 Hydroxyheptanoyl CoA + Nicotinamide adenine dinucleotide -> 3 oxoheptanoyl CoA + H+ + Nicotinamide adenine dinucleotide - reduced  (cytosol)

49. Acetyl CoA C acyltransferase  3 oxoheptaryl CoA
   3 oxoheptanoyl CoA + Coenzyme A -> Acetyl-CoA + Pentanoyl-CoA  (cytosol)
   Genes: WP_055994757.1

50. Fatty acid CoA thioesterase  pentanoate
   H2O + Pentanoyl-CoA -> Coenzyme A + H+ + Pentanoate  (cytosol)
   Genes: WP_200910764.1

51. Fatty acid  CoA ligase  pentanoate
   ATP + Coenzyme A + Pentanoate -> AMP + Diphosphate + Pentanoyl-CoA  (cytosol)

52. Fatty acid CoA thioesterase  heptanoate
   H2O + Heptanoyl-COA -> Coenzyme A + H+ + Heptanoate  (cytosol)
   Genes: WP_200910764.1

53. Acyl-CoA synthetase (7:0)
   ATP + Coenzyme A + Heptanoate -> AMP + Heptanoyl-COA + Diphosphate  (cytosol)

54. Fatty acid CoA thioesterase  nonanoate
   H2O + Nonanoyl CoA -> Coenzyme A + H+ + Nonanoate  (cytosol)
   Genes: WP_200910764.1

55. Fatty acid  CoA ligase  nonanoic acid
   ATP + Coenzyme A + Nonanoate -> AMP + Nonanoyl CoA + Diphosphate  (cytosol)

56. Fatty acid  CoA ligase  Phenyl decanoate transport via vectoral Co A coupling
   ATP [cytosol] + Coenzyme A [cytosol] + H+ [periplasm] + 10 Phenyldecanoic acid [periplasm] -> AMP [cytosol] + H+ [cytosol] + Phenyl Decanoyl CoA Phe C100CoA [cytosol] + Diphosphate [cytosol]

57. Acyl CoA dehydrogenase  Phenyldecanoyl CoA
   Flavin adenine dinucleotide oxidized + Phenyl Decanoyl CoA Phe C100CoA + 2 H+ <-> Flavin adenine dinucleotide reduced + Phenyl deca 2 enoyl CoA  (cytosol)
   Genes: WP_056004063.1

58. 3 hydroxyacyl CoA dehydratase  3 hydroxyphenyldecanoyl CoA
   H2O + Phenyl deca 2 enoyl CoA <-> 3 Hydroxyphenyldecanoyl CoA  (cytosol)
   Genes: WP_056003460.1

59. 3 hydroxyacyl CoA dehydrogenase  3 oxophenydecanoyl CoA
   3 Hydroxyphenyldecanoyl CoA + Nicotinamide adenine dinucleotide -> 3 Oxophenyldecanoyl CoA + H+ + Nicotinamide adenine dinucleotide - reduced  (cytosol)

60. Acetyl CoA C acyltransferase  3 oxophenyldecanoyl CoA
   3 Oxophenyldecanoyl CoA + Coenzyme A -> Acetyl-CoA + Phenyl Octanoyl CoA Phe C80CoA  (cytosol)

61. Acyl CoA dehydrogenase  Phenyloctanoyl CoA
   Flavin adenine dinucleotide oxidized + Phenyl Octanoyl CoA Phe C80CoA + 2 H+ <-> Flavin adenine dinucleotide reduced + Phenyl octa 2 enoyl CoA  (cytosol)
   Genes: WP_056004063.1

62. 3 hydroxyacyl CoA dehydratase  3 hydroxyphenyloctanoyl CoA
   H2O + Phenyl octa 2 enoyl CoA <-> 3 Hydroxyphenyloctanoyl CoA  (cytosol)
   Genes: WP_056003460.1

63. 3 hydroxyacyl CoA dehydrogenase  3 oxophenyoctanoyl CoA
   3 Hydroxyphenyloctanoyl CoA + Nicotinamide adenine dinucleotide -> 3 Oxophenyloctanoyl CoA + H+ + Nicotinamide adenine dinucleotide - reduced  (cytosol)

64. Acetyl CoA C acyltransferase  3 oxophenyloctanoyl CoA
   3 Oxophenyloctanoyl CoA + Coenzyme A -> Acetyl-CoA + Phenyl Hexanoyl CoA Phe C160CoA  (cytosol)

65. Acyl CoA dehydrogenase  Phenylhexanoyl CoA
   Flavin adenine dinucleotide oxidized + Phenyl Hexanoyl CoA Phe C160CoA + 2 H+ <-> Flavin adenine dinucleotide reduced + Phenyl hexa 2 enoyl CoA  (cytosol)
   Genes: WP_056004063.1

66. 3 hydroxyacyl CoA dehydratase  3 hydroxyphenylhexanoyl CoA
   H2O + Phenyl hexa 2 enoyl CoA <-> 3 Hydroxyphenylhexanoyl CoA  (cytosol)
   Genes: WP_056003460.1

67. 3 hydroxyacyl CoA dehydrogenase  3 oxophenyhexanoyl CoA
   3 Hydroxyphenylhexanoyl CoA + Nicotinamide adenine dinucleotide -> 3 Oxophenylhexanoyl CoA + H+ + Nicotinamide adenine dinucleotide - reduced  (cytosol)

68. Acetyl CoA C acyltransferase  3 oxophenylhexanoyl CoA
   3 Oxophenylhexanoyl CoA + Coenzyme A -> Acetyl-CoA + 4 Phenyl butyryl CoA Phe C4CoA  (cytosol)

69. Acyl CoA dehydrogenase  Phenylbutyryl CoA
   Flavin adenine dinucleotide oxidized + 4 Phenyl butyryl CoA Phe C4CoA + 2 H+ <-> Flavin adenine dinucleotide reduced + 4 Phenyl but 2 enoyl CoA  (cytosol)
   Genes: WP_056004063.1

70. 3 hydroxyacyl CoA dehydratase  3 hydroxyphenylbutyryl CoA
   H2O + 4 Phenyl but 2 enoyl CoA <-> 3 Hydroxyphenylbutanoyl CoA  (cytosol)
   Genes: WP_056003460.1

71. 3 hydroxyacyl CoA dehydrogenase  3 oxophenybutyryl CoA
   3 Hydroxyphenylbutanoyl CoA + Nicotinamide adenine dinucleotide -> 3 Oxophenylbutanoyl CoA + H+ + Nicotinamide adenine dinucleotide - reduced  (cytosol)

72. Acetyl CoA C acyltransferase  3 oxophenylbutyryl CoA
   3 Oxophenylbutanoyl CoA + Coenzyme A -> Acetyl-CoA + Phenylacetyl-CoA  (cytosol)

73. Fatty acid  CoA ligase  Phenyl nonanoate transport via vectoral Co A coupling
   ATP [cytosol] + Coenzyme A [cytosol] + H+ [periplasm] + 9 Phenylnonanoic acid [periplasm] -> AMP [cytosol] + H+ [cytosol] + Phenyl nonanoyl CoA Phe C90CoA [cytosol] + Diphosphate [cytosol]

74. Acyl CoA dehydrogenase  Phenylnonanoyl CoA
   Flavin adenine dinucleotide oxidized + Phenyl nonanoyl CoA Phe C90CoA + 2 H+ <-> Flavin adenine dinucleotide reduced + Phenyl nona 2 enoyl CoA  (cytosol)
   Genes: WP_056004063.1

75. 3 hydroxyacyl CoA dehydratase  3 hydroxyphenylnonanoyl CoA
   H2O + Phenyl nona 2 enoyl CoA <-> 3 Hydroxyphenylnonanoyl CoA  (cytosol)
   Genes: WP_056003460.1

76. 3 hydroxyacyl CoA dehydrogenase  3 oxophenynonanoyl CoA
   3 Hydroxyphenylnonanoyl CoA + Nicotinamide adenine dinucleotide -> 3 Oxophenylnonanoyl CoA + H+ + Nicotinamide adenine dinucleotide - reduced  (cytosol)

77. Acetyl CoA C acyltransferase  3 oxophenylnonanoyl CoA
   3 Oxophenylnonanoyl CoA + Coenzyme A -> Acetyl-CoA + Phenyl Heptanoyl CoA Phe C70CoA  (cytosol)

78. Acyl CoA dehydrogenase  Phenylheptanoyl CoA
   Flavin adenine dinucleotide oxidized + Phenyl Heptanoyl CoA Phe C70CoA + 2 H+ <-> Flavin adenine dinucleotide reduced + Phenyl hepta 2 enoyl CoA  (cytosol)
   Genes: WP_056004063.1

79. 3 hydroxyacyl CoA dehydratase  3 hydroxyphenylheptanoyl CoA
   H2O + Phenyl hepta 2 enoyl CoA <-> 3 Hydroxyphenylheptanoyl CoA  (cytosol)
   Genes: WP_056003460.1

80. 3 hydroxyacyl CoA dehydrogenase  3 oxophenyheptanoyl CoA
   3 Hydroxyphenylheptanoyl CoA + Nicotinamide adenine dinucleotide -> 3 Oxophenylheptanoyl CoA + H+ + Nicotinamide adenine dinucleotide - reduced  (cytosol)

81. Acetyl CoA C acyltransferase  3 oxophenylheptanoyl CoA
   3 Oxophenylheptanoyl CoA + Coenzyme A -> Acetyl-CoA + Phenyl Pentanoyl CoA Phe C50CoA  (cytosol)

82. Acyl CoA dehydrogenase  Phenylpentanoyl CoA
   Flavin adenine dinucleotide oxidized + Phenyl Pentanoyl CoA Phe C50CoA + 2 H+ <-> Flavin adenine dinucleotide reduced + Phenyl pent 2 enoyl CoA  (cytosol)
   Genes: WP_056004063.1

83. 3 hydroxyacyl CoA dehydratase  3 hydroxyphenylpentanoyl CoA
   H2O + Phenyl pent 2 enoyl CoA <-> 3 Hydroxyphenylpentanoyl CoA  (cytosol)
   Genes: WP_056003460.1

84. 3 hydroxyacyl CoA dehydrogenase  3 oxophenypentanoyl CoA
   3 Hydroxyphenylpentanoyl CoA + Nicotinamide adenine dinucleotide -> 3 Oxophenylpentanoyl CoA + H+ + Nicotinamide adenine dinucleotide - reduced  (cytosol)

85. Acetyl CoA C acyltransferase  3 oxophenylpentaoyl CoA
   3 Oxophenylpentanoyl CoA + Coenzyme A -> Acetyl-CoA + 3 Phenyl propionyl CoA Phe C30 CoA  (cytosol)

86. Acyl CoA dehydrogenase  Phenylpropionyl CoA
   Flavin adenine dinucleotide oxidized + 3 Phenyl propionyl CoA Phe C30 CoA + 2 H+ <-> Cinnamoyl CoA + Flavin adenine dinucleotide reduced  (cytosol)
   Genes: WP_056004063.1

87. Cinnamoyl CoA Hydrolase
   Cinnamoyl CoA + H2O -> Trans-Cinnamate + Coenzyme A + H+  (cytosol)

88. Fatty acid  CoA ligase  6 acetylthiohexanoate transport via vectoral Co A coupling
   6 acetylthiohexanoic acid [periplasm] + ATP [cytosol] + Coenzyme A [cytosol] + H+ [periplasm] -> 6 Acetylthiohexanoyl CoA [cytosol] + AMP [cytosol] + H+ [cytosol] + Diphosphate [cytosol]

89. Acyl CoA dehydrogenase  6 acetylthiohexanoyl CoA
   6 Acetylthiohexanoyl CoA + Flavin adenine dinucleotide oxidized + 2 H+ <-> 6 acetylthiohex 2 enoyl CoA + Flavin adenine dinucleotide reduced  (cytosol)

90. 3 hydroxyacyl CoA dehydratase  3 hydroxy 6 acetylthiohexanoyl CoA
   6 acetylthiohex 2 enoyl CoA + H2O <-> 3 Hydroxy 6 acetylthiohexanoyl CoA  (cytosol)
   Genes: WP_056003460.1

91. 3 hydroxyacyl CoA dehydrogenase  3 oxo 6acetylthiohexanoyl CoA
   3 Hydroxy 6 acetylthiohexanoyl CoA + Nicotinamide adenine dinucleotide -> 3 Oxo 6 acetylthiohexanoyl CoA + H+ + Nicotinamide adenine dinucleotide - reduced  (cytosol)

92. Acetyl CoA C acyltransferase  3 oxo 6 acetylthiohexanoyl CoA
   3 Oxo 6 acetylthiohexanoyl CoA + Coenzyme A -> 4 Acetylthiobutanoyl CoA + Acetyl-CoA  (cytosol)
   Genes: WP_055994757.1

93. Acyl CoA dehydrogenase  4 acetylthiobutanoyl CoA
   4 Acetylthiobutanoyl CoA + Flavin adenine dinucleotide oxidized + 2 H+ <-> 4 acetylthiobut 2 enoyl CoA + Flavin adenine dinucleotide reduced  (cytosol)

94. 3 hydroxyacyl CoA dehydratase  3 hydroxy 4 acetylthiobutanoyl CoA
   4 acetylthiobut 2 enoyl CoA + H2O <-> 3 Hydroxy 4 acetylthiobutanyl CoA  (cytosol)
   Genes: WP_056003460.1

95. 3 hydroxyacyl CoA dehydrogenase  3 oxo  11Z  octadecenyl CoA
   3 hydroxy 11Z octadecenyl CoA + Nicotinamide adenine dinucleotide -> 3 oxo 11Z octadecenyl CoA + H+ + Nicotinamide adenine dinucleotide - reduced  (cytosol)

96. Acetyl CoA C acyltransferase  cis hexadec 9 enoyl CoA
   3 oxo 11Z octadecenyl CoA + Coenzyme A -> Acetyl-CoA + Hexadecenoyl-CoA (n-C16:1CoA)  (cytosol)
   Genes: WP_055994757.1

97. 3 hydroxyacyl CoA dehydrogenase  3 oxo  9Z  hexadecenyl CoA
   S 3 hydroxy 9Z hexadecenyl CoA + Nicotinamide adenine dinucleotide -> 3 oxo 9Z hexadecenyl CoA + H+ + Nicotinamide adenine dinucleotide - reduced  (cytosol)

98. Acetyl CoA C acyltransferase  cis tetradec 7 enoyl CoA
   3 oxo 9Z hexadecenyl CoA + Coenzyme A -> Acetyl-CoA + Tetradecenoyl-CoA (n-C14:1CoA)  (cytosol)
   Genes: WP_055994757.1

99. 3 hydroxyacyl CoA dehydrogenase  3 oxo  7Z  tetradecenyl CoA
   S 3 hydroxy 7Z tetradecenyl CoA + Nicotinamide adenine dinucleotide -> 3 oxo 7Z tetradecenyl CoA + H+ + Nicotinamide adenine dinucleotide - reduced  (cytosol)

100. Acetyl CoA C acyltransferase  cis dodedec 5 enoyl CoA  C121d5
   3 oxo 7Z tetradecenyl CoA + Coenzyme A -> Acetyl-CoA + Cis dodedec 5 enoyl CoA  (cytosol)
   Genes: WP_055994757.1

101. 3 hydroxyacyl CoA dehydrogenase  3 oxo  5Z  dodedecenyl CoA
   S 3 hydroxy 5Z dodedecenyl CoA + Nicotinamide adenine dinucleotide -> 3 oxo 5Z dodedecenyl CoA + H+ + Nicotinamide adenine dinucleotide - reduced  (cytosol)

102. Acetyl CoA C acyltransferase  cis dec 3 enoyl CoA  C101d3
   3 oxo 5Z dodedecenyl CoA + Coenzyme A -> Acetyl-CoA + 1-decanoyl-CoA  (cytosol)
   Genes: WP_055994757.1

103. Decenyl coa cis trans isomerization  cis dec 3 enoyl CoA
   1-decanoyl-CoA -> Trans-Dec-2-enoyl-CoA + H+  (cytosol)

104. 3 hydroxyacyl CoA dehydrogenase  3 oxo  9Z  octadecenyl CoA
   S 3 hydroxy 9Z octadecenyl CoA + Nicotinamide adenine dinucleotide -> 3 oxo 9Z octadecenyl CoA + H+ + Nicotinamide adenine dinucleotide - reduced  (cytosol)

105. Acetyl CoA C acyltransferase  cis hexadec 7 enoyl CoA
   3 oxo 9Z octadecenyl CoA + Coenzyme A -> Acetyl-CoA + Cis hexadec 7 enoyl CoA  (cytosol)
   Genes: WP_055994757.1

106. 3 hydroxyacyl CoA dehydrogenase  3 oxo  7Z  hexadecenyl CoA
   S 3 hydroxy 7Z hexadecenyl CoA + Nicotinamide adenine dinucleotide -> 3 oxo 7Z hexadecenyl CoA + H+ + Nicotinamide adenine dinucleotide - reduced  (cytosol)

107. Acetyl CoA C acyltransferase  cis tetradec 5 enoyl CoA
   3 oxo 7Z hexadecenyl CoA + Coenzyme A -> Acetyl-CoA + Cis tetradec 5 enoyl CoATetradecenoyl CoA n C141d5CoA  (cytosol)
   Genes: WP_055994757.1

108. 3 hydroxyacyl CoA dehydrogenase  3 oxo  5Z  tetradecenyl CoA
   3-hydroxy-(5Z)-dodecenoyl-CoA + Nicotinamide adenine dinucleotide -> 3 oxo 5Z tetradecenyl CoA + H+ + Nicotinamide adenine dinucleotide - reduced  (cytosol)

109. Acetyl CoA C acyltransferase  cis dodedec 3 enoyl CoA  C121d3
   3 oxo 5Z tetradecenyl CoA + Coenzyme A -> Acetyl-CoA + Cis dodedec 3 enoyl CoAdodedecenoyl CoA n C121d3CoA  (cytosol)
   Genes: WP_055994757.1

110. Dodecenyl coa cis trans isomerization  cis dodec 3 enoyl CoA
   Cis dodedec 3 enoyl CoAdodedecenoyl CoA n C121d3CoA -> Trans-Dodec-2-enoyl-CoA  (cytosol)

111. 3 hydroxyacyl CoA dehydrogenase  3 oxo  6Z  octadecenyl CoA
   S 3 hydroxy 6Z octadecenyl CoA + Nicotinamide adenine dinucleotide -> 3 oxo 6Z octadecenyl CoA + H+ + Nicotinamide adenine dinucleotide - reduced  (cytosol)

112. Acetyl CoA C acyltransferase  cis hexadec 4 enoyl CoA
   3 oxo 6Z octadecenyl CoA + Coenzyme A -> Acetyl-CoA + Cis hexadec 4 enoyl CoA  (cytosol)
   Genes: WP_055994757.1

113. 3 hydroxyacyl CoA dehydrogenase  3 oxo  4Z  hexadecenyl CoA
   S 3 hydroxy 4Z hexadecenyl CoA + Nicotinamide adenine dinucleotide -> 3 oxo 4Z hexadecenyl CoA + H+ + Nicotinamide adenine dinucleotide - reduced  (cytosol)

114. Acetyl CoA C acyltransferase  cis tetradec 2 enoyl CoA
   3 oxo 4Z hexadecenyl CoA + Coenzyme A -> Acetyl-CoA + Cis tetradec 2 enoyl CoATetradecenoyl CoA n C141 2Z CoA  (cytosol)
   Genes: WP_055994757.1

115. Cis trans enoyl CoA isomerase  cis tetradec 2 enoyl CoA
   Cis tetradec 2 enoyl CoATetradecenoyl CoA n C141 2Z CoA <-> Trans-Tetradec-2-enoyl-CoA  (cytosol)

116. 3 hydroxyacyl CoA dehydrogenase  3 oxo  9Z 12Z  octadec dienyl CoA
   S 3 hydroxy 9Z 12Z octadecedienyl CoA + Nicotinamide adenine dinucleotide -> 3 oxo 9Z 12Z octadec dienyl CoA + H+ + Nicotinamide adenine dinucleotide - reduced  (cytosol)

117. Acetyl CoA C acyltransferase  cis cis hexadec 7 10 dienoyl CoA
   3 oxo 9Z 12Z octadec dienyl CoA + Coenzyme A -> Acetyl-CoA + Cis cis hexadec 7 10 dienoyl CoA  (cytosol)
   Genes: WP_055994757.1

118. 3 hydroxyacyl CoA dehydrogenase  3 oxo  7Z 10Z  hexadec dienyl CoA
   3-hydroxy-(7Z,10Z)-hexadecadienoyl-CoA + Nicotinamide adenine dinucleotide -> 3-oxo-(7Z,10Z)-hexadecadienoyl-CoA + H+ + Nicotinamide adenine dinucleotide - reduced  (cytosol)

119. Acetyl CoA C acyltransferase  cis cis tetradec 5 8 dienoyl CoA
   3-oxo-(7Z,10Z)-hexadecadienoyl-CoA + Coenzyme A -> Acetyl-CoA + Cis cis tetradec 5 8 dienoyl CoA  (cytosol)
   Genes: WP_055994757.1

120. 3 hydroxyacyl CoA dehydrogenase  3 oxo  5Z 8Z  tetradec dienyl CoA
   S 3 hydroxy 5Z 8Z tetradecedienyl CoA + Nicotinamide adenine dinucleotide -> 3 oxo 5Z 8Z tetradec dienyl CoA + H+ + Nicotinamide adenine dinucleotide - reduced  (cytosol)

121. Acetyl CoA C acyltransferase  cis cis dodedec 3 6 dienoyl CoA
   3 oxo 5Z 8Z tetradec dienyl CoA + Coenzyme A -> Acetyl-CoA + Cis cis dodedec 3 6 dienoyl CoA  (cytosol)
   Genes: WP_055994757.1

122. Cis trans isomerization  cis trans isomerization  3Z 6Z dodec dienoyl CoA
   Cis cis dodedec 3 6 dienoyl CoA -> Trans cis dodedec 2 6 dienoyl CoA  (cytosol)

123. 3 hydroxyacyl CoA dehydrogenase  3 oxo  6Z  dodedecenyl CoA
   S 3 hydroxy 6Z dodedecenyl CoA + Nicotinamide adenine dinucleotide -> 3 oxo 6Z dodedecenyl CoA + H+ + Nicotinamide adenine dinucleotide - reduced  (cytosol)

124. Acetyl CoA C acyltransferase  4 cis decenoyl CoA
   3 oxo 6Z dodedecenyl CoA + Coenzyme A -> Acetyl-CoA + 4 cis decenoyl CoA  (cytosol)
   Genes: WP_055994757.1

125. 3 hydroxyacyl CoA dehydrogenase  3 oxo  4Z  decenyl CoA
   3 Hydroxy 4Z decenoyl CoA + Nicotinamide adenine dinucleotide -> 3 oxo 4Z decenoyl CoA + H+ + Nicotinamide adenine dinucleotide - reduced  (cytosol)

Subsystem: Fatty Acid Metabolism